# Inositol phosphate metabolism - Rickettsia bellii OSU 85-389
KEGG pathway rbo00562
Organism: Rickettsia bellii OSU 85-389 (Prokaryotes > Bacteria > Alphaproteobacteria > Rickettsia)
Genes are placed on KEGG's reference pathway by orthology. The organism may not use every step.
Class: Metabolism > Carbohydrate metabolism

## Reactions
* 1D-myo-Inositol 3-phosphate => myo-Inositol. 1D-myo-Inositol 3-phosphate + H2O <=> myo-Inositol + Orthophosphate (R01187, EC 3.1.3.25). Catalysed by myo-inositol-1(or 4)-monophosphatase: A1I_03800.
* Inositol 1-phosphate => myo-Inositol. Inositol 1-phosphate + H2O <=> myo-Inositol + Orthophosphate (R01185, EC 3.1.3.25). Catalysed by myo-inositol-1(or 4)-monophosphatase: A1I_03800.
* myo-Inositol 4-phosphate => myo-Inositol. myo-Inositol 4-phosphate + H2O <=> myo-Inositol + Orthophosphate (R01186, EC 3.1.3.25). Catalysed by myo-inositol-1(or 4)-monophosphatase: A1I_03800.
